A KEGG organism pathway
Organism: Aeromonas hydrophila subsp. hydrophila AL09-71 (Prokaryotes > Bacteria > other Gammaproteobacteria > Aeromonas)
Derived from the reference map by orthology, which does not show that the pathway is active here.

Reaction sequence 1:
Step 1: Sulfate <=> Adenylyl sulfate. ATP + Sulfate <=> Diphosphate + Adenylyl sulfate (R00529, EC 2.7.7.4). Catalysed by sulfate adenylyltransferase subunit 1: V428_19615; sulfate adenylyltransferase subunit 2: V428_19620.
Step 2: Adenylyl sulfate => 3'-Phosphoadenylyl sulfate. ATP + Adenylyl sulfate <=> ADP + 3'-Phosphoadenylyl sulfate (R00509, EC 2.7.1.25). Catalysed by adenylylsulfate kinase: V428_19605.
Step 3: 3'-Phosphoadenylyl sulfate => Sulfite. Thioredoxin + 3'-Phosphoadenylyl sulfate <=> Thioredoxin disulfide + Sulfite + Adenosine 3',5'-bisphosphate (R02021, EC 1.8.4.8). Catalysed by phosphoadenosine phosphosulfate reductase: V428_18675.
Step 4: Sulfite <=> Hydrogen sulfide. Hydrogen sulfide + 3 NADP+ + 3 H2O <=> Sulfite + 3 NADPH + 3 H+ (R00858, EC 1.8.1.2). Catalysed by sulfite reductase (NADPH) flavoprotein alpha-component: V428_18665; sulfite reductase (NADPH) hemoprotein beta-component: V428_18670; anaerobic sulfite reductase subunit C: V428_14180; anaerobic sulfite reductase subunit A: V428_14170; anaerobic sulfite reductase subunit B: V428_14175.

Further reactions:
* 3'-Phosphoadenylyl sulfate => Adenylyl sulfate. 3'-Phosphoadenylyl sulfate + H2O <=> Adenylyl sulfate + Orthophosphate (R00508, EC 3.1.3.7). Catalysed by 3'(2'), 5'-bisphosphate nucleotidase: V428_03140, V428_19265.
* Sulfite <=> Hydrogen sulfide. Sulfite + 3 NADH + 3 H+ <=> Hydrogen sulfide + 3 NAD+ + 3 H2O (R10146). Catalysed by anaerobic sulfite reductase subunit C: V428_14180; anaerobic sulfite reductase subunit A: V428_14170; anaerobic sulfite reductase subunit B: V428_14175.

Other genes on the map:
* V428_03245: sulfate transporter subunit [K23163]
* V428_03255: sulfate transporter [K02046]
* V428_03260: sulfate ABC transporter permease [K02047]
* V428_03265: sulfate ABC transporter ATP-binding protein [K02045; EC 7.3.2.3]

Compounds on the reference map, across all species:
Acetate; Succinate; 3'-Phosphoadenylyl sulfate; Adenosine 3',5'-bisphosphate; Sulfate; L-Serine; Acetaldehyde; Sulfur; Sulfite; L-Cysteine; L-Homocysteine; Adenylyl sulfate; Taurine; L-Homoserine; Hydrogen sulfide; Thiosulfate; Methanethiol; Dimethyl sulfide; O-Acetyl-L-serine; O-Succinyl-L-homoserine; Trithionate; Tetrathionate; 2-(Methylthio)ethanesulfonate; S,S-Dimethyl-beta-propiothetin; 3-(Methylthio)propanoate; Dimethyl sulfone; Dimethyl sulfoxide; Methanesulfonic acid; Alkanesulfonate; S-Sulfanylglutathione; Polysulfide; 3-(Methylthio)propanoyl-CoA; 3-(Methylthio)acryloyl-CoA; Protein-trisulfide

Name of this pathway: Sulfur metabolism - Aeromonas hydrophila subsp. hydrophila AL09-71
KEGG pathway ahr00920
Class: Metabolism > Energy metabolism

Sulfur is an essential element for life and the metabolism of organic sulfur compounds plays an important role in the global sulfur cycle. Sulfur occurs in various oxidation states ranging from +6 in sulfate to -2 in sulfide (H2S). Sulfate reduction can occur in both an energy consuming assimilatory pathway and an energy producing dissimilatory pathway. The assimilatory pathway, which is found in a wide range of organisms, produces reduced sulfur compounds for the biosynthesis of S-containing amino acids and does not lead to direct excretion of sulfide. In the dissimilatory pathway, which is restricted to obligatory anaerobic bacterial and archaeal lineages, sulfate (or sulfur) is the terminal electron acceptor of the respiratory chain producing large quantities of inorganic sulfide. Both pathways start from the activation of sulfate by reaction with ATP to form adenylyl sulfate (APS). In the assimilatory pathway APS is converted to 3'-phosphoadenylyl sulfate (PAPS) and then reduced to sulfite, and sulfite is further reduced to sulfide by the assimilatory sulfite reductase. In the dissimilatory pathway APS is directly reduced to sulfite, and sulfite is further reduced to sulfide by the dissimilatory sulfite reductase. The capacity for oxidation of sulfur is quite widespread among bacteria and archaea, comprising phototrophs and chemolithoautotrophs. The SOX (sulfur-oxidation) system is a well-known sulfur oxidation pathway and is found in both photosynthetic and non-photosynthetic sulfur-oxidizing bacteria. Green sulfur bacteria and purple sulfur bacteria carry out anoxygenic photosynthesis with reduced sulfur compounds such as sulfide and elemental sulfur, as well as thiosulfate (in some species with the SOX system), as the electron donor for photoautotrophic growth. In some chemolithoautotrophic sulfur oxidizers (such as Thiobacillus denitrificans), it has been suggested that dissimilatory sulfur reduction enzymes operate in the reverse direction, forming a sulfur oxidation pathway from sulfite to APS and then to sulfate.

Modules complete in this genome:
* Cysteine biosynthesis, serine => cysteine (M00021)
* Assimilatory sulfate reduction, sulfate => H2S (M00176)
* Sulfur reduction, sulfur => sulfide (M00986)

Related pathways:
* Glycine, serine and threonine metabolism; Cysteine and methionine metabolism; Methane metabolism; Other carbon fixation pathways
